2014_05_23_models_and_deads (marichards/methanococcus): Transport
Organism: an organism or community that the file does not name
37 reactions and 31 genes.
The model file names no subsystems; reactions are grouped by the subsystem or pathway that their identifiers have in BiGG, VMH, KEGG or MetaCyc, so a group may be only a fragment of its pathway.

- H2O [cytosol] + ATP [cytosol] + Phosphate [extracellular space] -> H [cytosol] + 2 Phosphate [cytosol] + ADP [cytosol]. Orthophosphate-ABC transport (EC 3.6.3.27, 3.A.1.7.-, 7.3.2.1), encoded by mmp1098 and (mmp345 or mmp1095) and mmp1097 and mmp1096.
- H [extracellular space] + K [cytosol] <-> H [cytosol] + K [extracellular space]. potassium transport out via proton antiport (EC 2.A.37.-.-), encoded by mmp1430 or mmp1599.
- Na [extracellular space] + L-Proline [extracellular space] <-> Na [cytosol] + L-Proline [cytosol]. Na+:proline symport, encoded by (mmp01700 or mmp0220) or mmp0221.
- Phosphate [extracellular space] + 3 Na [extracellular space] <-> Phosphate [cytosol] + 3 Na [cytosol]. PIt8 (EC 2.A.58.-.-), encoded by mmp0666.
- H [cytosol] + Na [extracellular space] <-> H [extracellular space] + Na [cytosol]. Proton sodium antiport, encoded by mmp0864 or ((mmp0679 or mmp0587 or mmp0707)) or (mmp0679 or mmp0587 or mmp0707).
- H2O [cytosol] + ATP [cytosol] + L-Proline [extracellular space] -> H [cytosol] + Phosphate [cytosol] + ADP [cytosol] + L-Proline [cytosol]. L-Proline-ABC transport (EC 3.6.3.22), encoded by mmp0868 or mmp0866.
- H [extracellular space] + HYXN [extracellular space] <-> H [cytosol] + HYXN [cytosol]. Hypoxanthine ion-coupled transport, encoded by mmp0689.
- H2O [cytosol] + ATP [cytosol] + Fe2 [extracellular space] -> H [cytosol] + Phosphate [cytosol] + ADP [cytosol] + Fe2 [cytosol]. iron (II) transport via ABC system, encoded by mmp0630.
- Cl- [extracellular space] <-> Cl- [cytosol]. chlorideion transport out via diffusion, no gene assigned.
- H [extracellular space] + Formate [extracellular space] <-> H [cytosol] + Formate [cytosol]. formate transport in via proton symport, encoded by mmp1301.
- H [extracellular space] + Cytosine [extracellular space] <-> H [cytosol] + Cytosine [cytosol]. cytosine transport in via proton symport, encoded by mmp0789.
- H [extracellular space] + Sulfate [extracellular space] <-> H [cytosol] + Sulfate [cytosol]. sulfate transport in via proton symport (EC 2.A.53.-.-), encoded by mmp0529 or mmp0663.
- H [extracellular space] + Uracil [extracellular space] <-> H [cytosol] + Uracil [cytosol]. Uracil ion-coupled transport (EC 2.A.40.-.-), encoded by mmp0681.
- Co2 [cytosol] <-> Co2 [extracellular space]. cobalt transport in/out via permease (no H+), encoded by mmp711 or mmp1108.
- H2O [cytosol] + ATP [cytosol] + Thiamin [extracellular space] -> H [cytosol] + Phosphate [cytosol] + ADP [cytosol] + Thiamin [cytosol]. Thiamin-ABC transport (EC 7.6.2.p), encoded by mmp110 or mmp1518.
- Urea [extracellular space] <-> Urea [cytosol]. Urea transport via facilitate diffusion, no gene assigned.
- H2O [cytosol] + ATP [cytosol] + fe3 [extracellular space] -> H [cytosol] + Phosphate [cytosol] + ADP [cytosol] + fe3 [cytosol]. Fe3+-ABC transport (EC 3.6.3.30, 7.2.2.e), no gene assigned.
- H2O [cytosol] -> H2O [extracellular space]. H2Ot5, no gene assigned.
- CO2 [extracellular space] <-> CO2 [cytosol]. CO2 transport via diffusion, no gene assigned.
- O2 [extracellular space] <-> O2 [cytosol]. O2 transport via diffusion, no gene assigned.
- H [cytosol] + Phosphate [cytosol] + ADP [cytosol] + Zn2 [extracellular space] -> H2O [cytosol] + ATP [cytosol] + Zn2 [cytosol]. zinc transport out via ABC system (EC 3.6.3.5, 7.2.2.j), no gene assigned.
- ddca [extracellular space] -> ddca [cytosol]. Fatty acid permease, no gene assigned.
- Nicotinamide_ribonucleotide [extracellular space] -> Nicotinamide_ribonucleotide [cytosol]. NMN permease, no gene assigned.
- H [extracellular space] + Folate [extracellular space] -> H [cytosol] + Folate [cytosol]. FOLt, no gene assigned.
- H2O [cytosol] + ATP [cytosol] + Cu2 [extracellular space] -> H [cytosol] + Phosphate [cytosol] + ADP [cytosol] + Cu2 [cytosol]. Copper transport via ABC system, encoded by mmp1165.
- Spermine [extracellular space] -> Spermine [cytosol]. spermine irreversible uniport, no gene assigned.
- H [extracellular space] + Mn2 [extracellular space] -> H [cytosol] + Mn2 [cytosol]. manganese transport in via proton symport (EC 2.A.55.-.-), no gene assigned.
- H [cytosol] + Phosphate [cytosol] + ADP [cytosol] + Ca2 [extracellular space] -> H2O [cytosol] + ATP [cytosol] + Ca2 [cytosol]. calcium efflux  via ABC system (EC 3.6.3.-, 3.6.3.8, 7.2.2.h), no gene assigned.
- 2 H [extracellular space] + Dephospho-CoA [extracellular space] -> 2 H [cytosol] + Dephospho-CoA [cytosol]. Dephospho-CoA transporter, no gene assigned.
- octadecenoate [extracellular space] -> octadecenoate [cytosol]. Octadecenoate (n-C18:1) transport in via uniport, no gene assigned.
- H2O [cytosol] + ATP [cytosol] + Cobinamide [extracellular space] -> H [cytosol] + Phosphate [cytosol] + ADP [cytosol] + Cobinamide [cytosol]. Cobinamide transport via ABC system (EC 7.6.2.g), no gene assigned.
- Oxidized_glutathione [extracellular space] -> Oxidized_glutathione [cytosol]. oxidized glutathione irreversible uniport, no gene assigned.
- NH3 [extracellular space] -> NH3 [cytosol]. Ammonia transport via diffusion, encoded by mmp0068 and mmp0065.
- Oxidizedferredoxin [cytosol] + 2 Na [extracellular space] + H2 [cytosol] -> 2 H [cytosol] + Reducedferredoxin [cytosol] + 2 Na [cytosol]. Eha, no gene assigned.
- Acetate [extracellular space] <-> Acetate [cytosol]. Acetate transport, no gene assigned.
- Mg [cytosol] <-> Mg [extracellular space]. magnesium transport in/out via permease (no H+) (EC 1.A.35.-.-), encoded by mmp711 or mmp1108.
- H2O [cytosol] + Mg [extracellular space] + ATP [cytosol] -> H [cytosol] + Mg [cytosol] + Phosphate [cytosol] + ADP [cytosol]. magnesium transport via ABC system (EC 3.6.3.2, 7.2.2.m), no gene assigned.

Genes: mmp711, mmp1108, mmp1098, mmp345, mmp1095, mmp1097, mmp1096, mmp1430, mmp1599, mmp01700, mmp0220, mmp0221, mmp0868, mmp0866, mmp0666, mmp0689, mmp0630, mmp1301, mmp0789, mmp0529, mmp0663, mmp0864, mmp0679, mmp0587, mmp0707, mmp0681, mmp110, mmp1518, mmp1165, mmp0068, mmp0065